# D-Amino acid metabolism - Neisseria meningitidis 8013 (serogroup C)
KEGG pathway nmt00470
Organism: Neisseria meningitidis 8013 (serogroup C) (Prokaryotes > Bacteria > Betaproteobacteria > Neisseria)
Derived from the reference map by orthology, which does not show that the pathway is active here.
Class: Metabolism > Metabolism of other amino acids

## Reactions
- L-Alanine <=> D-Alanine (R00401, EC 5.1.1.1). Catalysed by alanine racemase: alr (NMV_0732).
- D-Alanine => D-Alanyl-D-alanine. ATP + 2 D-Alanine <=> ADP + Orthophosphate + D-Alanyl-D-alanine (R01150, EC 6.3.2.4). Catalysed by D-alanine-D-alanine ligase: ddl (NMV_0466).
- D-Glutamate => UDP-N-acetylmuramoyl-L-alanyl-D-glutamate. ATP + UDP-N-acetylmuramoyl-L-alanine + D-Glutamate <=> ADP + Orthophosphate + UDP-N-acetylmuramoyl-L-alanyl-D-glutamate (R02783, EC 6.3.2.9). Catalysed by UDP-N-acetylmuramoylalanine--D-glutamate ligase: murD (NMV_0462).
- L-Glutamate <=> D-Glutamate (R00260, EC 5.1.1.3). Catalysed by glutamate racemase: murI (NMV_0503).
- D-Phenylalanine => Phenylpyruvate. D-Phenylalanine + H2O + Quinone <=> Phenylpyruvate + Ammonia + Hydroquinone (R01374, EC 1.4.5.1). Catalysed by D-amino-acid dehydrogenase: dadA (NMV_0193).
- LL-2,6-Diaminoheptanedioate <=> meso-2,6-Diaminoheptanedioate (R02735, EC 5.1.1.7). Catalysed by diaminopimelate epimerase: dapF (NMV_1633).
- meso-2,6-Diaminoheptanedioate => L-Lysine. meso-2,6-Diaminoheptanedioate <=> L-Lysine + CO2 (R00451, EC 4.1.1.20). Catalysed by diaminopimelate decarboxylase: lysA (NMV_2175).

## Compounds on the reference map, across all species
Pyruvate; L-Glutamate; 2-Oxoglutarate; Oxaloacetate; Glycine; L-Alanine; L-Lysine; L-Aspartate; L-Arginine; L-Glutamine; L-Serine; L-Methionine; L-Ornithine; L-Phenylalanine; Acetaldehyde; L-Cysteine; D-Alanine; Putrescine; L-Histidine; L-Proline; Phenylpyruvate; L-Threonine; D-Glutamate; D-Aspartate; 5-Aminopentanoate; 2,5-Dioxopentanoate; D-Ornithine; N-Acetyl-L-glutamate; LL-2,6-Diaminoheptanedioate; meso-2,6-Diaminoheptanedioate; UDP-N-acetylmuramoyl-L-alanyl-D-glutamate; D-Lysine; D-Serine; D-Proline; D-Arginine; D-Cysteine; D-Glutamine; D-Threonine; D-Methionine; D-Alanyl-D-alanine; 5-Amino-2-oxopentanoic acid; Hydroxyproline; 4-Methylthio-2-oxobutanoic acid; Bacitracin; Cadaverine; D-Lombricine; 5-Oxo-D-proline; D-Phenylalanine; N-Phospho-D-lombricine; 6-Amino-2-oxohexanoate; 2-Amino-4-oxopentanoic acid; cis-4-Hydroxy-D-proline; 1-Pyrroline-2-carboxylate; 5-Guanidino-2-oxopentanoate; 5-D-Glutamyl-D-glutamyl-peptide; (2R,4S)-2,4-Diaminopentanoate; O-D-Alanyl-poly(ribitol phosphate); 1-Pyrroline-4-hydroxy-2-carboxylate; D-Alanyl-alanyl-poly(glycerolphosphate); (2R,5S)-2,5-Diaminohexanoate; N-Acetyl-D-phenylalanine; 2-Amino-5-oxohexanoate; Linatine; 2-Oxo-4-hydroxy-5-aminovalerate; Pyrrole-2-carboxylate; D-Histidine; Staphylopine; (2S)-2-Amino-4-{[(1R)-1-carboxy-2-(1H-imidazol-4-yl)ethyl]amino}butanoate; N-Acetyl-D-glutamate

## Related pathways
- Glycolysis / Gluconeogenesis; Citrate cycle (TCA cycle); Alanine, aspartate and glutamate metabolism; Glycine, serine and threonine metabolism; Cysteine and methionine metabolism; Lysine biosynthesis; Lysine degradation; Arginine and proline metabolism; Histidine metabolism; Phenylalanine metabolism; Peptidoglycan biosynthesis; Pyruvate metabolism
